One subsystem of Path2Models BMID000000140586, a genome-scale metabolic model of Haemophilus ducreyi (strain 35000HP / ATCC 700724): 21 reactions and 11 genes.
The model assigns no subsystems; reactions are grouped by the KEGG pathway of their KEGG reaction, so a group may be only a fragment of its pathway. Arrows are two-way because the pipeline did not curate directions.

- (6R)-5,10-methylenetetrahydrofolate + dUMP ⇌ dTMP + dihydrofolate(2-) in the intracellular. 5,10-Methylenetetrahydrofolate:dUMP C-methyltransferase (EC 2.1.1.45), encoded by HD1005 or MetaCyc_GH5F_923_MONOMER.
- H(+) + NADH(2-) + dihydrofolate(2-) ⇌ (6S)-5,6,7,8-tetrahydrofolate + NAD(+) in the intracellular. 5,6,7,8-tetrahydrofolate:NAD+ oxidoreductase (EC 1.5.1.3), encoded by HD1118.
- H(+) + NADH(2-) + folate ⇌ dihydrofolate(2-) + NAD(+) in the intracellular. dihydrofolate:NAD+ oxidoreductase (EC 1.5.1.3), encoded by HD1118.
- H(+) + dihydrofolate(2-) + NADPH ⇌ NADP(+) + (6S)-5,6,7,8-tetrahydrofolate in the intracellular. 5,6,7,8-tetrahydrofolate:NADP+ oxidoreductase (EC 1.5.1.3), encoded by HD1118 or MetaCyc_GH5F_1025_MONOMER.
- H(+) + NADPH + folate ⇌ dihydrofolate(2-) + NADP(+) in the intracellular. dihydrofolate:NADP+ oxidoreductase (EC 1.5.1.3), encoded by HD1118.
- (6R)-5,10-methylenetetrahydrofolate + NADP(+) ⇌ (6R)-5,10-methenyltetrahydrofolate + NADPH in the intracellular. 5,10-methylenetetrahydrofolate:NADP+ oxidoreductase (EC 1.5.1.5), encoded by HD1108.
- H2O + N(1)-(5-phospho-D-ribosyl)glycinamide(1-) + (6R)-5,10-methenyltetrahydrofolate ⇌ 2 H(+) + N(2)-formyl-N(1)-(5-phospho-D-ribosyl)glycinamide(2-) + (6S)-5,6,7,8-tetrahydrofolate in the intracellular. R04326 (EC 2.1.2.2), encoded by HD0548.
- H(+) + N(2)-formyl-N(1)-(5-phospho-D-ribosyl)glycinamide(2-) + (6S)-5,6,7,8-tetrahydrofolate ⇌ 10-formyltetrahydrofolate(2-) + N(1)-(5-phospho-D-ribosyl)glycinamide(1-) in the intracellular. 10-Formyltetrahydrofolate:5'-phosphoribosylglycinamide formyltransferase (EC 2.1.2.2), encoded by HD0548 or HD1282 or HD1703.
- 10-formyltetrahydrofolate(2-) + 5-amino-1-(5-phospho-D-ribosyl)imidazole-4-carboxamide(2-) ⇌ 5-formamido-1-(5-phospho-D-ribosyl)imidazole-4-carboxamide(2-) + (6S)-5,6,7,8-tetrahydrofolate in the intracellular. 10-Formyltetrahydrofolate:5'-phosphoribosyl-5-amino-4-imidazolecarboxamide formyltransferase (EC 2.1.2.3), encoded by HD1703 or HD0548 or HD1282.
- (6S)-5,6,7,8-tetrahydrofolate + N-formylmethionyl-tRNA(fMet) ⇌ 10-formyltetrahydrofolate(2-) + Met-tRNA(Met) in the intracellular. 10-Formyltetrahydrofolate:L-methionyl-tRNA N-formyltransferase (EC 2.1.2.9), encoded by HD2029.
- H2O + (6R)-5,10-methenyltetrahydrofolate ⇌ H(+) + 10-formyltetrahydrofolate(2-) in the intracellular. 5,10-Methenyltetrahydrofolate 5-hydrolase (decyclizing) (EC 3.5.4.9, 6.3.4.3), encoded by HD1108 or MetaCyc_GH5F_1017_MONOMER.
- ATP + formate + (6S)-5,6,7,8-tetrahydrofolate ⇌ 10-formyltetrahydrofolate(2-) + ADP + phosphate in the intracellular. Formate:tetrahydrofolate ligase (ADP-forming) (EC 3.5.4.9, 6.3.4.3), encoded by HD1282 or HD0548 or HD1703 or MetaCyc_GH5F_1160_MONOMER.
- H2O + 10-formyltetrahydrofolate(2-) ⇌ H(+) + formate + (6S)-5,6,7,8-tetrahydrofolate in the intracellular. 10-Formyltetrahydrofolate amidohydrolase (EC 3.5.1.10), no gene assigned.
- 2 H(+) + 2 NADH(2-) + folate ⇌ (6S)-5,6,7,8-tetrahydrofolate + 2 NAD(+) in the intracellular. 5,6,7,8-tetrahydrofolate:NAD+ oxidoreductase (EC 1.5.1.3), encoded by HD1118.
- (6R)-5,10-methylenetetrahydrofolate + NAD(+) ⇌ NADH(2-) + (6R)-5,10-methenyltetrahydrofolate in the intracellular. 5,10-methylenetetrahydrofolate:NAD+ oxidoreductase (EC 1.5.1.15, 1.5.1.5), encoded by HD1108.
- H(+) + NADH(2-) + (6R)-5,10-methylenetetrahydrofolate ⇌ 5-methyltetrahydrofolate(2-) + NAD(+) in the intracellular. 5-methyltetrahydrofolate:NAD+ oxidoreductase (EC 1.5.1.20), no gene assigned.
- H(+) + 5-methyltetrahydrofolate(2-) + dimethyl sulfide ⇌ trimethylsulfonium + (6S)-5,6,7,8-tetrahydrofolate in the intracellular. Trimethylsulfonium:tetrahydrofolate N-methyltransferase (EC 2.1.1.19), no gene assigned.
- 2 H(+) + 2 NADPH + folate ⇌ 2 NADP(+) + (6S)-5,6,7,8-tetrahydrofolate in the intracellular. 5,6,7,8-tetrahydrofolate:NADP+ oxidoreductase (EC 1.5.1.3), encoded by HD1118.
- L-methionine zwitterion + (6S)-5,6,7,8-tetrahydrofolate ⇌ homocysteine zwitterion + 5-methyltetrahydrofolate(2-) in the intracellular. 5-Methyltetrahydrofolate:L-homocysteine S-methyltransferase (EC 2.1.1.13, 2.1.1.14), no gene assigned.
- 2 H(+) + 2 reduced ferredoxin + (6R)-5,10-methylenetetrahydrofolate ⇌ 2 oxidized ferredoxin + 5-methyltetrahydrofolate(2-) in the intracellular. 5-methyltetrahydrofolate:ferredoxin oxidoreductase (EC 1.5.7.1), no gene assigned.
- (6R)-5,10-methylenetetrahydrofolate + H2O + glycine ⇌ L-serine + (6S)-5,6,7,8-tetrahydrofolate in the intracellular. 5,10-Methylenetetrahydrofolate:glycine hydroxymethyltransferase (EC 2.1.2.1), no gene assigned.

Subsystem: One carbon pool by folate